Starch and sucrose metabolism in Staphylococcus aureus subsp aureus 21269
Subsystem of AGORA2 Staphylococcus aureus subsp aureus 21269, a genome-scale metabolic model of Staphylococcus aureus subsp aureus 21269, version 2.01. It holds 5 reactions and 4 genes.

reaction | equation | compartment | EC | gene rule | PMID
beta-fructofuranosidase | H2O + Sucrose 6-phosphate -> D-Fructose + D-Glucose 6-phosphate | cytosol | 3.2.1.26 | - | -
Alpha-Glucosidase | H2O + Maltose -> 2 D-glucose | cytosol | 3.2.1.20 | SA21269_RS16605 | -
maltose-6-phosphate hydrolase | H2O + Maltose 6-phosphate -> D-Glucose 6-phosphate + D-glucose | cytosol | 3.2.1.122 | - | -
maltose O-acetyltransferase | Acetyl-CoA + Maltose <-> Acetyl-maltose + CoA | cytosol | 2.3.1.79 | SA21269_RS15770 or SA21269_RS14470 | -
trehalose-6-phosphate hydrolase | H2O + alpha,alpha-Trehalose 6-phosphate -> D-Glucose 6-phosphate + D-glucose | cytosol | 3.2.1.93 | SA21269_RS10945 | -

Genes: SA21269_RS16605, SA21269_RS15770, SA21269_RS14470, SA21269_RS10945